Exchange and demand reactions in Phaeobacter gallaeciensis JL2886
Subsystem of EMBL GEMs Phaeobacter gallaeciensis JL2886, a genome-scale metabolic model of Phaeobacter gallaeciensis JL2886. It holds 147 reactions.

Boundary reactions, extracellular space, both ways: D-Glucose; H2O; 2',3'-Cyclic AMP; 2',3'-Cyclic CMP; 2',3'-Cyclic GMP; 2',3'-Cyclic UMP; H+; L-Leucine; 3'-AMP; 3'-cmp; 3'-GMP; 3-Methylbutanoic acid; 3-Oxoadipate; L-alanine-D-glutamate-meso-2,6-diaminoheptanedioate; 3'-UMP; L-Alanine; Chloride; L Arabinitol; 4-Aminobutanoate; Acetaldehyde; Acetate; Phosphate; Ammonium; Agmatine; D-Alanyl-D-alanine; L-Cysteine; D-Alanine; Glycine; L-Serine; L-Threonine; L-Arginine; Cys-Gly; N-Acetyl-D-glucosamine(anhydrous)N-Acetylmuramic acid; Fe3+; L-Lysine; Ornithine; L-Aspartate; Arsenite; Arsenate; Potassium; L-Proline; Methanol; Butanol; Butyrate (n-C4:0); Benzaldehyde; Benzoate; Calcium; Catechol; Choline sulfate; Citrate; Magnesium; Mn2+; Co2+; Zinc; Succinate; Formate; Oxalate; CO2; Cu2+; Cu+; Cyanate; O2; L-Glutamate; Decanoate (n-C10:0); Dimethyl sulfide; Dimethyl sulfoxide; Deoxyribose; Ethanolamine; Ethanol; H2; Fe2+; Ferulate; D-Fructose; Sn-Glycero-3-phosphocholine; Sn-Glycero-3-phospho-1-inositol; Glycerophosphoserine; Reduced glutathione; D-Glucuronate; Glycerol 3-phosphate; Glycine betaine; Glycerol 2-phosphate; Glycerol; Guanosine; Guanine; Hydrogen sulfide; Hexanesulfonate; L-Histidine; 4-Hydroxyphenylacetate; Hypoxanthine; Taurine; Isobutyrate; L-Isoleucine; KDO(2)-lipid IV(A); KDO(2)-lipid (A); Maltoheptaose; Two linked disacharide pentapeptide murein units (uncrosslinked, middle of chain); Two disacharide linked murein units, pentapeptide crosslinked tetrapeptide (A2pm->D-ala) (middle of chain); Two disacharide linked murein units, pentapeptide corsslinked tripeptide (A2pm->A2pm) (middle of chain); Three linked disacharide pentapeptide murein units (uncrosslinked, middle of chain); Three disacharide linked murein units (pentapeptide crosslinked tetrapeptide (A2pm->D-ala) tetrapeptide corsslinked tetrapeptide (A2pm->D-ala)) (middle of chain); Two disacharide linked murein units, tetrapeptide corsslinked tetrapeptide (A2pm->D-ala) (middle of chain); Three disacharide linked murein units (tetrapeptide crosslinked tetrapeptide (A2pm->D-ala) & tetrapeptide corsslinked tetrapeptide (A2pm->D-ala)) (middle of chain); Two linked disacharide pentapeptide and tetrapeptide murein units (uncrosslinked, middle of chain); Two linked disacharide tetrapeptide murein units (uncrosslinked, middle of chain); Two linked disacharide tetrapeptide and tripeptide murein units (uncrosslinked, middle of chain); Two linked disacharide pentapeptide and tripeptide murein units (uncrosslinked, middle of chain); L-Methionine; Molybdate; Undecaprenyl-diphospho-N-acetylmuramoyl-(N-acetylglucosamine)-L-ala-D-glu-meso-2,6-diaminopimeloyl-D-ala-D-ala; Undecaprenyl diphosphate; Methanesulfonate; NMN; Nitrite; N Ribosylnicotinamide C11H15N2O5; Nitrate; Nitric oxide; Octanoate (n-C8:0); Phenylacetic acid; Phthiocerol dimycocerosate A (Mtb); Propionate (n-C3:0); L-Prolinylglycine; Putrescine; Pyridoxine; Pyruvate; Sulfate; L-Valine; Spermidine; D-Ribose; Salmochelin-S4; D-Sorbitol; Sulfur; Trans 4 Hydroxycinnamate; D-tartrate; Thiamin; Toluene; Thiosulfate; Undecaprenyl phosphate; Vanillin; Xanthine.
Boundary reactions, cytosol, leaves the system: 2-Octaprenyl-6-hydroxyphenol; P-Cresol; 4-Hydroxy-benzyl alcohol; 5'-deoxyribose; Bis-molybdopterin guanine dinucleotide; Heme O; Lipoate (protein bound); Siroheme.